One subsystem of Gut microbiome atlas model msp_0562, a genome-scale metabolic model of Enorma massiliensis (metagenomic species pangenome msp_0562): 3 reactions.
The model file names no subsystems; reactions are grouped by the subsystem or pathway that their identifiers have in BiGG, VMH, KEGG or MetaCyc, so a group may be only a fragment of its pathway.

1. Phosphoenolpyruvate 2,3-phosphonomutase, EC 5.4.2.9
   Phosphoenolpyruvate → H+ + 3-Phosphonopyruvate  (cytosol)

2. (2-Aminoethyl)phosphonate:pyruvate aminotransferase, EC 2.6.1.37
   Pyruvate + Ciliatine ⇌ L-Alanine + Phosphonoacetaldehyde  (cytosol)

3. acetyl-CoA:demethylphosphinothricin N-acetyltransferase, EC 2.3.1.-, 2.3.1.183
   Acetyl-CoA + Demethylphosphinothricin ⇌ CoA + N-Adpt  (cytosol)

Subsystem: Phosphonate and phosphinate metabolism